A KEGG organism pathway
Organism: Achromobacter sp. AONIH1 (Prokaryotes > Bacteria > Betaproteobacteria > Achromobacter)
Genes are placed on KEGG's reference pathway by orthology. The organism may not use every step.

Reaction sequence 1
1. L-Glutamate => N-Acetyl-L-glutamate. Acetyl-CoA + L-Glutamate <=> CoA + N-Acetyl-L-glutamate (R00259, EC 2.3.1.1). Catalysed by glutamate N-acetyltransferase / amino-acid N-acetyltransferase: argJ (C2U31_07600); amino-acid N-acetyltransferase: C2U31_15725.
2. N-Acetyl-L-glutamate => N-Acetyl-L-glutamate 5-phosphate. ATP + N-Acetyl-L-glutamate <=> ADP + N-Acetyl-L-glutamate 5-phosphate (R02649, EC 2.7.2.8). Catalysed by acetylglutamate kinase: argB (C2U31_03100).
3. N-Acetyl-L-glutamate 5-phosphate => N-Acetyl-L-glutamate 5-semialdehyde. N-Acetyl-L-glutamate 5-semialdehyde + Orthophosphate + NADP+ <=> N-Acetyl-L-glutamate 5-phosphate + NADPH + H+ (R03443, EC 1.2.1.38). Catalysed by N-acetyl-gamma-glutamyl-phosphate reductase: C2U31_08075, argC (C2U31_19730).
4. N-Acetyl-L-glutamate 5-semialdehyde => N-Acetylornithine. N-Acetylornithine + 2-Oxoglutarate <=> N-Acetyl-L-glutamate 5-semialdehyde + L-Glutamate (R02283, EC 2.6.1.11). Catalysed by acetylornithine/N-succinyldiaminopimelate aminotransferase: C2U31_12255, C2U31_05380, C2U31_15540.
5. N-Acetylornithine => L-Ornithine. N-Acetylornithine + H2O <=> Acetate + L-Ornithine (R00669, EC 3.5.1.16). Catalysed by acetylornithine deacetylase: C2U31_24845, argE (C2U31_12700). Alternatively: N-Acetylornithine + L-Glutamate <=> L-Ornithine + N-Acetyl-L-glutamate (R02282, EC 2.3.1.35). Catalysed by glutamate N-acetyltransferase / amino-acid N-acetyltransferase: argJ.

Reaction sequence 2
1. Carbamoyl phosphate + L-Ornithine => L-Citrulline. Carbamoyl phosphate + L-Ornithine <=> Orthophosphate + L-Citrulline (R01398, EC 2.1.3.3). Catalysed by ornithine carbamoyltransferase: argF (C2U31_15535).
2. L-Citrulline + L-Aspartate => N-(L-Arginino)succinate. ATP + L-Citrulline + L-Aspartate <=> AMP + Diphosphate + N-(L-Arginino)succinate (R01954, EC 6.3.4.5). Catalysed by argininosuccinate synthase: C2U31_15505.
3. N-(L-Arginino)succinate => L-Arginine + Fumarate. N-(L-Arginino)succinate <=> Fumarate + L-Arginine (R01086, EC 4.3.2.1). Catalysed by argininosuccinate lyase: argH (C2U31_17575), C2U31_00665.

Further reactions
- N-Acetyl-L-citrulline => L-Citrulline. N-Acetyl-L-citrulline + H2O <=> Acetate + L-Citrulline (R09107, EC 3.5.1.16). Catalysed by acetylornithine deacetylase: C2U31_24845, argE.
- Ammonia => L-Glutamine. ATP + L-Glutamate + Ammonia <=> ADP + Orthophosphate + L-Glutamine (R00253, EC 6.3.1.2). Catalysed by glutamine synthetase: C2U31_24020.
- L-Arginine => L-Ornithine + Urea. L-Arginine + H2O <=> L-Ornithine + Urea (R00551, EC 3.5.3.1). Catalysed by arginase: C2U31_27145, rocF (C2U31_20595).
- L-Glutamate <=> Ammonia. L-Glutamate + NAD+ + H2O <=> 2-Oxoglutarate + Ammonia + NADH + H+ (R00243, EC 1.4.1.3). Catalysed by glutamate dehydrogenase (NAD(P)+): C2U31_18545.
- L-Glutamate <=> Ammonia. L-Glutamate + NADP+ + H2O <=> 2-Oxoglutarate + Ammonia + NADPH + H+ (R00248, EC 1.4.1.3, 1.4.1.4). Catalysed by glutamate dehydrogenase (NAD(P)+): C2U31_18545; glutamate dehydrogenase (NADP+): C2U31_03205.
- Urea <=> Urea-1-carboxylate. ATP + Urea + HCO3- <=> ADP + Orthophosphate + Urea-1-carboxylate (R00774, EC 6.3.4.6). Catalysed by urea/guanidine carboxylase: C2U31_04710, uca (C2U31_28910).
- Urea-1-carboxylate => CO2. Urea-1-carboxylate + H2O <=> 2 CO2 + 2 Ammonia (R00005, EC 3.5.1.54). Catalysed by allophanate hydrolase: atzF (C2U31_28915).
- 2-Oxoglutarate => L-Glutamate. L-Aspartate + 2-Oxoglutarate <=> Oxaloacetate + L-Glutamate (R00355, EC 2.6.1.1). Catalysed by aspartate aminotransferase: C2U31_07800, C2U31_05205.

Name of this pathway: Arginine biosynthesis - Achromobacter sp. AONIH1
KEGG pathway achr00220
Class: Metabolism > Amino acid metabolism

Modules complete in this genome
- Ornithine biosynthesis, glutamate => ornithine (M00028)
- Arginine biosynthesis, ornithine => arginine (M00844)
